filtered-Reactions.tbl (DriesClose/Validation-PaRMMoSaHN): anteiso-branched-chain fatty acid biosynthesis
Organism: an organism or community that the file does not name
24 reactions and 9 genes.

1. L-Leucine:2-oxoglutarate aminotransferase, EC 2.6.1.42
   2-Oxoglutarate + L-Leucine <-> L-Glutamate + 4MOP  (cytosol)
   Genes: EGBHEG_18735
   KEGG R01090; MetaNetX MNXR96229

2. L-Valine:2-oxoglutarate aminotransferase, EC 2.6.1.42
   2-Oxoglutarate + L-Valine <-> L-Glutamate + 3-Methyl-2-oxobutanoate  (cytosol)
   Genes: EGBHEG_18735
   KEGG R01214; MetaNetX MNXR96230

3. L-Isoleucine:2-oxoglutarate aminotransferase, EC 2.6.1.42
   2-Oxoglutarate + L-Isoleucine <-> L-Glutamate + 3MOP  (cytosol)
   Genes: EGBHEG_18735
   KEGG R02199; MetaNetX MNXR96228

4. Butyryl-[acyl-carrier protein]:malonyl-CoA C-acyltransferase(decarboxylating, oxoacyl- and enoyl-reducing), EC 1.3.1.9
   H+ + NADH + But-2-enoyl-[acyl-carrier protein] -> NAD + Butyryl-ACP  (cytosol)
   Genes: EGBHEG_01665 or EGBHEG_01720
   KEGG R04429; MetaNetX MNXR108883

5. butyryl-[acyl-carrier protein]:malonyl-[acyl-carrier-protein] C-acyltransferase (decarboxylating), EC 2.3.1.179, 2.3.1.41
   H+ + Butyryl-ACP + Malonyl-acyl-carrierprotein- -> CO2 + 3-Oxohexanoyl-[acp] + ACP  (cytosol)
   Genes: EGBHEG_01720 or EGBHEG_11405 or EGBHEG_18875 or EGBHEG_18895 or EGBHEG_25505 or EGBHEG_25510 or EGBHEG_25580
   KEGG R04952; MetaNetX MNXR109245

6. Tetradecanoyl-[acyl-carrier protein]:malonyl-CoA C-acyltransferase(decarboxylating, oxoacyl- and enoyl-reducing), EC 1.3.1.9
   H+ + NADH + (2E)-Tetradecenoyl-[acp] -> NAD + Myristoyl-ACP  (cytosol)
   Genes: EGBHEG_01665 or EGBHEG_01720
   KEGG R04966; MetaNetX MNXR109255

7. Tetradecanoyl-[acyl-carrier protein]:malonyl-[acyl-carrier-protein] C-acyltransferase (decarboxylating), EC 2.3.1.179, 2.3.1.41
   H+ + Myristoyl-ACP + Malonyl-acyl-carrierprotein- -> CO2 + 3-oxohexadecanoyl-acp + ACP  (cytosol)
   Genes: EGBHEG_01720 or EGBHEG_11405 or EGBHEG_18875 or EGBHEG_18895 or EGBHEG_25505 or EGBHEG_25510 or EGBHEG_25580
   KEGG R04968; MetaNetX MNXR109257

8. Dodecanoyl-[acyl-carrier protein]:malonyl-CoA C-acyltransferase(decarboxylating, oxoacyl- and enoyl-reducing), EC 1.3.1.9
   H+ + NADH + (2E)-Dodecenoyl-[acp] -> NAD + Dodecanoyl-ACP  (cytosol)
   Genes: EGBHEG_01665 or EGBHEG_01720
   KEGG R04724; MetaNetX MNXR109080

9. dodecanoyl-[acyl-carrier-protein]:malonyl-[acyl-carrier-protein] C-acyltransferase (decarboxylating), EC 2.3.1.179, 2.3.1.41
   H+ + Dodecanoyl-ACP + Malonyl-acyl-carrierprotein- -> CO2 + 3-oxotetradecanoyl-acp + ACP  (cytosol)
   Genes: EGBHEG_01720 or EGBHEG_11405 or EGBHEG_18875 or EGBHEG_18895 or EGBHEG_25505 or EGBHEG_25510 or EGBHEG_25580
   KEGG R04726; MetaNetX MNXR109082

10. Octanoyl-[acyl-carrier protein]:malonyl-CoA C-acyltransferase(decarboxylating, oxoacyl- and enoyl-reducing), EC 1.3.1.9
   H+ + NADH + (2E)-Octenoyl-[acp] -> NAD + Octanoyl-ACP  (cytosol)
   Genes: EGBHEG_01665 or EGBHEG_01720
   KEGG R04958; MetaNetX MNXR109249

11. Octanoyl-[acyl-carrier protein]:malonyl-[acyl-carrier-protein] C-acyltransferase (decarboxylating), EC 2.3.1.179, 2.3.1.41
   H+ + Octanoyl-ACP + Malonyl-acyl-carrierprotein- -> CO2 + 3-oxodecanoyl-acp + ACP  (cytosol)
   Genes: EGBHEG_01720 or EGBHEG_11405 or EGBHEG_18875 or EGBHEG_18895 or EGBHEG_25505 or EGBHEG_25510 or EGBHEG_25580
   KEGG R04960; MetaNetX MNXR109251

12. Hexanoyl-[acyl-carrier protein]:malonyl-CoA C-acyltransferase(decarboxylating, oxoacyl- and enoyl-reducing), EC 1.3.1.9
   H+ + NADH + (2E)-Hexenoyl-[acp] -> NAD + Hexanoyl-ACP  (cytosol)
   Genes: EGBHEG_01665 or EGBHEG_01720
   KEGG R04955; MetaNetX MNXR109246

13. hexanoyl-[acyl-carrier protein]:malonyl-[acyl-carrier-protein] C-acyltransferase (decarboxylating), EC 2.3.1.179, 2.3.1.41
   H+ + Hexanoyl-ACP + Malonyl-acyl-carrierprotein- -> CO2 + 3-oxooctanoyl-acp + ACP  (cytosol)
   Genes: EGBHEG_01720 or EGBHEG_11405 or EGBHEG_18875 or EGBHEG_18895 or EGBHEG_25505 or EGBHEG_25510 or EGBHEG_25580
   KEGG R04957; MetaNetX MNXR109248

14. Decanoyl-[acyl-carrier protein]:malonyl-CoA C-acyltransferase(decarboxylating, oxoacyl- and enoyl-reducing), EC 1.3.1.9
   H+ + NADH + (2E)-Decenoyl-[acp] -> NAD + Decanoyl-ACP  (cytosol)
   Genes: EGBHEG_01665 or EGBHEG_01720
   KEGG R04961; MetaNetX MNXR109252

15. Decanoyl-[acyl-carrier protein]:malonyl-[acyl-carrier-protein] C-acyltransferase (decarboxylating), EC 2.3.1.179, 2.3.1.41
   H+ + Decanoyl-ACP + Malonyl-acyl-carrierprotein- -> CO2 + 3-oxododecanoyl-acp + ACP  (cytosol)
   Genes: EGBHEG_01720 or EGBHEG_11405 or EGBHEG_18875 or EGBHEG_18895 or EGBHEG_25505 or EGBHEG_25510 or EGBHEG_25580
   KEGG R04963; MetaNetX MNXR109254

16. Hexadecanoyl-[acyl-carrier protein]:malonyl-CoA C-acyltransferase(decarboxylating, oxoacyl- and enoyl-reducing), EC 1.3.1.9
   H+ + NADH + (2E)-Hexadecenoyl-[acp] -> NAD + hexadecanoyl-acp  (cytosol)
   Genes: EGBHEG_01665 or EGBHEG_01720
   KEGG R04969; MetaNetX MNXR109258

17. Acyl-[acyl-carrier-protein]:malonyl-[acyl-carrier-protein] C-acyltransferase (decarboxylating), EC 2.3.1.179, 2.3.1.41
   H+ + Malonyl-acyl-carrierprotein- + Acetyl-ACP -> CO2 + Acetoacetyl-ACP + ACP  (cytosol)
   Genes: EGBHEG_01720 or EGBHEG_11405 or EGBHEG_18875 or EGBHEG_18895 or EGBHEG_25505 or EGBHEG_25510 or EGBHEG_25580
   KEGG R04355; MetaNetX MNXR100912

18. acyl-[acyl-carrier-protein]:NAD+ oxidoreductase, EC 1.3.1.9
   H+ + NADH + trans-2,3-Dehydroacyl-[acyl-carrier protein] -> NAD + Acyl-[acyl-carrier protein]  (cytosol)
   Genes: EGBHEG_01665
   KEGG R01403; MetaNetX MNXR106970

19. rxn07579, EC 1.3.1.9
   H+ + NADH + (2E)-Octadecenoyl-[acp] -> NAD + Stearoyl-[acyl-carrier protein]  (cytosol)
   Genes: EGBHEG_01665
   KEGG R07765; MetaNetX MNXR111353

20. enoyl-[acyl-carrier-protein] reductase (NADH) (n-C12:1), EC 1.3.1.9
   H+ + NADH + trans-3-cis-5-dodecenoyl-[acyl-carrier protein] <-> NAD + cis-dodec-5-enoyl-[acyl-carrier protein]  (cytosol)
   Genes: EGBHEG_01665

21. enoyl-[acyl-carrier-protein] reductase (NADH) (n-C14:1), EC 1.3.1.9
   H+ + NADH + trans-3-cis-7-myristoleoyl-[acyl-carrier protein] <-> NAD + Tetradecenoyl-ACP  (cytosol)
   Genes: EGBHEG_01665

22. trans hexadecenoyl-[acp] reductase, EC 1.3.1.9
   H+ + NADH + (2E)-Hexadecenoyl-[acp] -> NAD + Palmitoyl-ACP  (cytosol)
   Genes: EGBHEG_01665

23. enoyl-[acyl-carrier-protein] reductase (NADH) (n-C16:1), EC 1.3.1.9
   H+ + NADH + trans-3-cis-9-palmitoleoyl-[acyl-carrier protein] <-> NAD + Hexadecenoyl-ACP  (cytosol)
   Genes: EGBHEG_01665

24. enoyl-[acyl-carrier-protein] reductase (NADH) (n-C18:1), EC 1.3.1.9
   H+ + NADH + trans-3-cis-11-vacceoyl-[acyl-carrier protein] <-> NAD + Octadecenoyl-ACP  (cytosol)
   Genes: EGBHEG_01665